One subsystem of 28132.5 (emmamglass/PATHGENN), a genome-scale metabolic model of Prevotella melaninogenica: 12 reactions and 23 genes.
The model file names no subsystems; reactions are grouped by the subsystem or pathway that their identifiers have in BiGG, VMH, KEGG or MetaCyc, so a group may be only a fragment of its pathway.
Gene identifiers with a prefix, such as pth:PTH_2281, appear to be sequence matches in KEGG and can belong to other species.

reaction | equation | compartment | EC | gene rule | PMID
chitobiose N-acetylglucosaminohydrolase | Chitobiose + H2O ⇌ 2 N-Acetyl-beta-D-glucosamine | cytosol | 3.2.1.52 | pth:PTH_2281 or alq:C7Y71_007030 or pje:CRM71_02445 or pmz:HMPREF0659_A7194 or pfus:ADJ77_04110 or pmz:HMPREF0659_A6443 or aswu:HUW51_05890 or srq:SR187_6835 or stv:V470_10735 or gdj:Gdia_1396 | -
N-acetyl-D-glucosamine 2-epimerase | N-Acetyl-beta-D-glucosamine ⇌ N-Acetyl-D-mannosamine | cytosol | 5.1.3.8 | pmz:HMPREF0659_A5875 | -
N-Acetylneuraminate pyruvate-lyase (N-acetyl-D-mannosamine-forming) | 5-acetamido-3,5-dideoxy-D-glycero-beta-D-galacto-non-2-ulopyranosonate ⇌ Pyruvate + N-Acetyl-D-mannosamine | cytosol | 4.1.3.3 | pmz:HMPREF0659_A6643 | -
UDP-N-acetylmuramate:NADP+ oxidoreductase | NADP + UDP-MurNAc ⇌ UDP-N-acetylglucosamine enolpyruvate + NADPH + H+ | cytosol | 1.1.1.158, 1.3.1.98 | pmz:HMPREF0659_A6525 | -
UDP-N-acetylmuramate:NADP+ oxidoreductase | UDP-MurNAc + NAD ⇌ NADH + H+ + UDP-N-acetylglucosamine enolpyruvate | cytosol | 1.1.1.158, 1.3.1.98 | pmz:HMPREF0659_A6525 | -
Udp-N-Acetylglucosamine Hydro-Lyase (Inverting; Udp-2-Acetamido-2,6-Dideoxy-Beta-L-Arabino-Hexos-4-Ulose-Forming) | UDP-N-acetylglucosamine → UDP-2-acetamido-2,6-dideoxy-beta-L-arabino-4-hexulose + H2O | cytosol | 4.2.1.115 | dal:Dalk_0626 or pyg:AWM70_14020 | -
Phosphoenolpyruvate:Udp-N-Acetyl-D-Glucosamine 1-Carboxyvinyl-Transferase | UDP-N-acetylglucosamine + Phosphoenolpyruvate → UDP-N-acetylglucosamine enolpyruvate + Phosphate | cytosol | 2.5.1.7 | pmz:HMPREF0659_A5250 | -
Atp:D-Glucosamine 6-Phosphotransferase | GLUM + ATP ⇌ ADP + H+ + D-Glucosamine phosphate | cytosol | 2.7.1.1, 2.7.1.8 | pfus:ADJ77_03125 | -
D-Glucosamine-6-Phosphate Aminohydrolase (Ketol Isomerizing) | D-Glucosamine phosphate + H2O ⇌ NH3 + 6-O-phosphonato-beta-D-fructofuranose | cytosol | 3.5.99.6 | pmz:HMPREF0659_A6971 or pmz:HMPREF0659_A6972 | -
Udp-4-Deoxy-4-Formamido-L-Arabinose:Undecaprenyl-Phosphate 4-Deoxy-4-Formamido-L-Arabinosyltransferase | UDP-L-Ara4FN + H+ + Undecaprenylphosphate ⇌ Undecaprenyl phosphate alpha-L-Ara4FN + UDP | cytosol | 2.4.2.-, 2.7.8.30 | pmai:CF386_10915 or dao:Desac_2864 | -
UDP-N-acetyl-D-glucosamine 2-epimerase | UDP-N-acetylglucosamine ⇌ UDP-N-acetyl-D-mannosamine | cytosol | 5.1.3.14 | pmz:HMPREF0659_A5505 | -
rxn07474 | UDP-L-Ara4O + L-Glutamate ⇌ UDP-L-Ara4N + 2-Oxoglutarate | cytosol | 2.6.1.87, 2.6.1.92 | drs:DEHRE_13200 | -

Genes: pmz:HMPREF0659_A6971, pmz:HMPREF0659_A6972, pth:PTH_2281, alq:C7Y71_007030, pje:CRM71_02445, pmz:HMPREF0659_A7194, pfus:ADJ77_04110, pmz:HMPREF0659_A6443, aswu:HUW51_05890, srq:SR187_6835, stv:V470_10735, gdj:Gdia_1396, pmz:HMPREF0659_A6525, dal:Dalk_0626, pyg:AWM70_14020, pmz:HMPREF0659_A5250, pfus:ADJ77_03125, pmai:CF386_10915, dao:Desac_2864, pmz:HMPREF0659_A5505, pmz:HMPREF0659_A5875, pmz:HMPREF0659_A6643, drs:DEHRE_13200

Subsystem: Amino sugar and nucleotide sugar metabolism